Lactobacillus rhamnosus strain 186_LRHA (Tjmoutinho/Lactobacillus): D-Glutamine and D-glutamate metabolism
Organism: Lacticaseibacillus rhamnosus
3 reactions and 3 genes.
The model file names no subsystems; reactions are grouped by the subsystem or pathway that their identifiers have in BiGG, VMH, KEGG or MetaCyc, so a group may be only a fragment of its pathway.

- L-Glutamate <=> D-Glutamate in the cytosol. glutamate racemase (EC 5.1.1.3), encoded by 47715__SBML_DOTeSBML_DOT__peg_._452 or 47715__SBML_DOTeSBML_DOT__peg_._2072.
- ATP + D-Glutamate + UDP-N-acetylmuramoyl-L-alanine => ADP + Phosphate + H+ + UDP-N-acetylmuramoyl-L-alanyl-D-glutamate in the cytosol. UDP-N-acetylmuramoyl-L-alanine:D-glutamate ligase(ADP-forming) (EC 6.3.2.9), encoded by 47715__SBML_DOTeSBML_DOT__peg_._1189.
- ATP + L-Alanine + UDP-MurNAc => ADP + Phosphate + H+ + UDP-N-acetylmuramoyl-L-alanine in the cytosol. UDP-N-acetylmuramate:L-alanine ligase (ADP-forming) (EC 6.3.2.8), no gene assigned.

Genes: 47715__SBML_DOTeSBML_DOT__peg_._1189, 47715__SBML_DOTeSBML_DOT__peg_._452, 47715__SBML_DOTeSBML_DOT__peg_._2072